One subsystem of coreModel_gimme_rna (diCenzo-GC/Tn-Core), a genome-scale metabolic model of an organism or community that the file does not name: 9 reactions and 11 genes.
The model file names no subsystems; reactions are grouped by the subsystem or pathway that their identifiers have in BiGG, VMH, KEGG or MetaCyc, so a group may be only a fragment of its pathway.

reaction | equation | compartment | EC | gene rule | PMID
L-aspartate oxidase | O2 + L-Aspartate -> H+ + H2O2 + Iminoaspartate | cytosol | 1.4.3.16 | smc02599 | -
quinolinate synthase | Glycerone-phosphate + Iminoaspartate -> H+ + 2 H2O + Phosphate + Quinolinate | cytosol | 2.5.1.72 | smc02601 | -
Nicotinate-nucleotide:pyrophosphate phosphoribosyltransferase | 2 H+ + Quinolinate + PRPP -> CO2 + PPi + Nicotinate ribonucleotide | cytosol | 2.4.2.19 | smc02598 | -
ATP:nicotinamide-nucleotide adenylyltransferase | ATP + Nicotinate ribonucleotide <-> PPi + Deamido-NAD | cytosol | 2.7.7.1, 2.7.7.18 | smc03778 | -
Deamino-NAD+:ammonia ligase (AMP-forming) | ATP + NH3 + Deamido-NAD -> NAD + PPi + AMP | cytosol | 6.3.1.5, 6.3.5.1 | smb20649 | -
Nicotinate D-ribonucleotide phosphohydrolase | H2O + Nicotinate ribonucleotide -> H+ + Phosphate + Nicotinate D-ribonucleoside | cytosol | 3.1.3.5 | smc04018 | -
Nicotinate D-ribonucleotide:pyrophosphate phosphoribosyltransferase | PPi + Nicotinate ribonucleotide <-> H+ + Niacin + PRPP | cytosol | 2.4.2.11 | smc02276 | -
NADPH:NAD+ oxidoreductase (B-specific) | NAD + NADPH <-> NADH + NADP | cytosol | 1.6.1.1, 1.6.1.2, 1.6.1.3 | (smc03950 or smc03939) or smc03938 | -
ATP:NAD+ 2'-phosphotransferase | ATP + NAD <-> ADP + NADP | cytosol | 2.7.1.23 | smc01331 | -

Subsystem: Nicotinate and nicotinamide metabolism